One subsystem of 371601.815 (emmamglass/ProbioticsAndWomensHealth), a genome-scale metabolic model of Bacteroides xylanisolvens: 3 reactions and 3 genes.
The model file names no subsystems; reactions are grouped by the subsystem or pathway that their identifiers have in BiGG, VMH, KEGG or MetaCyc, so a group may be only a fragment of its pathway.
The model names genes by KEGG entries, such as ctc:CTC_01387. These are probably homologs, not this organism's own genes.

- Hexanoyl-CoA + O2 => (2E)-Hexenoyl-CoA + H2O2 in the cytosol. Acyl-Coa Oxidase (EC 1.3.3.6), encoded by ctc:CTC_01387 or laj:A0128_11770 or dml:Dmul_11600.
- Myristoyl-CoA + O2 => (2E)-Tetradecenoyl-CoA + H2O2 in the cytosol. Acyl-Coa Oxidase (EC 1.3.3.6), encoded by laj:A0128_11770 or dml:Dmul_11600.
- O2 + Palmitoyl-CoA => (2E)-Hexadecenoyl-CoA + H2O2 in the cytosol. Acyl-Coa Oxidase (EC 1.3.3.6), encoded by laj:A0128_11770 or dml:Dmul_11600.

Subsystem: fatty acid beta-oxidation II (peroxisome)